AGORA2 Streptococcus agalactiae GB00922: genome-scale metabolic model of Streptococcus agalactiae GB00922 (version 2.01)
AGORA2 reconstructs the metabolism of human-associated microbes: drafts from KBase/ModelSEED refined with the DEMETER pipeline (Heinken et al. 2023, PMID 36658342).

The model has 2194 reactions, 1976 metabolites and 892 genes. Metabolites by compartment: cytosol 1515, extracellular space 461.

Subsystems (reactions, genes):
- Exchange/demand reaction: 475, 123
- Transport, extracellular: 466, 124
- Drug metabolism: 174, 3
- Glycerophospholipid metabolism: 132, 42
- Fatty acid synthesis: 120, 9
- Nucleotide interconversion: 70, 49
- Cell wall biosynthesis: 61, 35
- Glycolysis/gluconeogenesis: 34, 46
- Folate metabolism: 29, 28
- Xenobiotics metabolism: 27, 22
- Methionine and cysteine metabolism: 24, 30
- Pyruvate metabolism: 23, 37
- Pyrimidine synthesis: 22, 21
- Arginine and proline metabolism: 19, 25
- Aminosugar metabolism: 19, 31
- Starch and sucrose metabolism: 19, 12
- Ubiquinone and other terpenoid-quinone biosynthesis: 18, 3
- Pentose phosphate pathway: 18, 32
- Pentose and glucuronate interconversions: 18, 23
- Peptide metabolism: 18, 3
- Glycine, serine, alanine, and threonine metabolism: 17, 18
- Fructose and mannose metabolism: 16, 24
- Flavonoid, isoflavonoid, and polyphenol metabolism: 16, 12
- Purine catabolism: 14, 16
- NAD metabolism: 14, 17
- Vitamin B2 metabolism: 13, 16
- Histidine metabolism: 13, 5
- Reactions with no subsystem: 13, 17
- Pyrimidine catabolism: 12, 13
- Valine, leucine, and isoleucine metabolism: 12, 6
- Fatty acid oxidation: 11, 11
- Purine synthesis: 11, 11
- Phenylalanine metabolism: 11, 16
- CoA synthesis: 10, 11
- Vitamin B12 metabolism: 10, 0
- Propanoate metabolism: 9, 17
- Terpenoid backbone biosynthesis: 9, 7
- Miscellaneous: 9, 12
- Thiamine metabolism: 9, 15
- Alanine and aspartate metabolism: 8, 8
- Galactose metabolism: 8, 9
- Vitamin B6 metabolism: 7, 7
- Beta-alanine metabolism: 7, 11
- Heme synthesis: 7, 1
- Squalene and cholesterol synthesis: 7, 14
- Tryptophan metabolism: 6, 6
- Lysine metabolism: 6, 5
- Glutamate metabolism: 6, 6
- Glyoxylate and dicarboxylate metabolism: 6, 7
- Inositol phosphate metabolism: 6, 5
- Butanoate metabolism: 5, 10
- Sulfur metabolism: 5, 10
- Glutathione metabolism: 5, 7
- Urea cycle: 5, 5
- Nucleotide salvage pathway: 4, 8
- Nucleotide sugar metabolism: 4, 9
- Tetrahydrobiopterin metabolism: 4, 4
- Cholesterol metabolism: 4, 3
- O-glycan degradation: 4, 1
- Vitamin A metabolism: 4, 6
- Tyrosine metabolism: 3, 9
- Bile acid metabolism: 3, 6
- Geraniol degradation: 3, 5
- Fatty acid biosynthesis: 3, 1
- Benzoate degradation: 2, 3
- Zeatin biosynthesis: 2, 2
- Toluene degradation: 2, 2
- Aminobenzoate degradation: 2, 2
- Plant polysaccharide degradation: 2, 2
- N-glycan degradation: 2, 1
- Ascorbate and aldarate metabolism: 2, 4
- Biotin metabolism: 2, 5
- Atrazine degradation: 2, 4
- C5-branched dibasic acid metabolism: 2, 4
- tRNA Charging: 2, 1
- Lipopolysaccharide biosynthesis: 2, 3
- Histone phosphorylation: 2, 4
- Limonene and pinene degradation: 2, 2
- Unassigned: 2, 6
- Selenoamino acid metabolism: 2, 4
- ROS detoxification: 2, 2
- Taurine and hypotaurine metabolism: 2, 4
- Others: 2, 5
- Carbon fixation pathways in prokaryotes: 1, 1
- Steroid metabolism: 1, 1
- Sphingolipid metabolism: 1, 2
- Biosynthesis of siderophore group nonribosomal peptides: 1, 3
- Primary amine metabolism: 1, 4
- Citric acid cycle: 1, 2
- Cyanoamino acid metabolism: 1, 3
- Oxidative phosphorylation: 1, 2
- Lipoate metabolism: 1, 2
- CoA catabolism: 1, 1
- Bile acid synthesis: 1, 3